Steroid biosynthesis in Pseudomonas aeruginosa
Subsystem of Pseudomonas_aeruginosa_H5708_SEED_model (liaochen1988/Source_code_for_Pseudomonas_Metabolomics_Paper), a genome-scale metabolic model of Pseudomonas aeruginosa. It holds 3 reactions and 2 genes.
The model file names no subsystems; reactions are grouped by the subsystem or pathway that their identifiers have in BiGG, VMH, KEGG or MetaCyc, so a group may be only a fragment of its pathway.

reaction | equation | compartment | EC | gene rule | PMID
rxn07312 | S-Adenosyl-L-methionine + Cycloartenol <-> S-Adenosyl-homocysteine + H+ + 24-Methylenecycloartanol | cytosol_0 | 2.1.1.41 | fig|287.6619.peg.383 | -
S-Adenosyl-L-methionine:zymosterol C-methyltransferase | S-Adenosyl-L-methionine + Zymosterol <-> S-Adenosyl-homocysteine + H+ + Fecosterol | cytosol_0 | 2.1.1.41 | fig|287.6619.peg.383 | -
(S)-2,3-Epoxysqualene mutase (cyclizing, lanosterol-forming) | Squalene 2,3-oxide <-> Lanosterol | cytosol_0 | 5.4.99.7 | fig|287.6619.peg.2619 | -